One subsystem of target_model_Cluster24_nrps (kaist-sbml/gem), a genome-scale metabolic model of an organism or community that the file does not name: 232 reactions and 86 genes (part 3 of 3).

- trans-Dec-2-enoyl-[acyl-carrier protein] ⇌ cis-dec-3-enoyl-[acyl-carrier protein] (n-C10:1) in the cytoplasm. trans-2-decenoyl-ACP isomerase, no gene assigned.
- Malonyl-[acyl-carrier protein] + cis-dec-3-enoyl-[acyl-carrier protein] (n-C10:1) + H+ → CO2 + acyl carrier protein + 3-oxo-cis-dodec-5-enoyl-[acyl-carrier protein] in the cytoplasm. 3-oxoacyl-[acyl-carrier-protein] synthase (n-C12:1) (EC 2.3.1.41), encoded by SVEN_RS10855 or SVEN_RS30915 or SVEN_RS33660 or SVEN_RS30710 or SVEN_RS10855 or SVEN_RS33655 or SVEN_RS30915 or SVEN_RS29670 or SVEN_RS33660 or SVEN_RS29650 or SVEN_RS30710.
- H+ + NADPH + 3-oxo-cis-dodec-5-enoyl-[acyl-carrier protein] ⇌ (R)-3-hydroxy-cis-dodec-5-enoyl-[acyl-carrier protein] + NADP+ in the cytoplasm. 3-oxoacyl-[acyl-carrier-protein] reductase (n-C12:1) (EC 1.1.1.100), encoded by SVEN_RS05880 or SVEN_RS07770 or SVEN_RS07105 or SVEN_RS04390 or SVEN_RS30945 or SVEN_RS29680 or SVEN_RS08140 or SVEN_RS07770 or SVEN_RS08135 or SVEN_RS07105 or SVEN_RS09815 or SVEN_RS04390 or SVEN_RS14785 or SVEN_RS30945 or SVEN_RS09090 or SVEN_RS10985 or SVEN_RS02390 or SVEN_RS29170 or SVEN_RS26830 or SVEN_RS30320 or SVEN_RS07245 or SVEN_RS29625 or SVEN_RS24335 or SVEN_RS20315 or SVEN_RS04390 or SVEN_RS10985 or SVEN_RS02390 or SVEN_RS30320.
- (R)-3-hydroxy-cis-dodec-5-enoyl-[acyl-carrier protein] → H2O + trans-3-cis-5-dodecenoyl-[acyl-carrier protein] in the cytoplasm. 3-hydroxyacyl-[acyl-carrier-protein] dehydratase (n-C12:1) (EC 4.2.1.61), no gene assigned.
- H+ + trans-3-cis-5-dodecenoyl-[acyl-carrier protein] + NADH → NAD+ + cis-dodec-5-enoyl-[acyl-carrier protein] (n-C12:1) in the cytoplasm. enoyl-[acyl-carrier-protein] reductase (NADH) (n-C12:1) (EC 1.3.1.9), encoded by SVEN_RS07100 or SVEN_RS30705.
- Malonyl-[acyl-carrier protein] + cis-dodec-5-enoyl-[acyl-carrier protein] (n-C12:1) + H+ → CO2 + acyl carrier protein + 3-oxo-cis-myristol-7-eoyl-[acyl-carrier protein] in the cytoplasm. 3-oxoacyl-[acyl-carrier-protein] synthase (n-C14:1) (EC 2.3.1.41), encoded by SVEN_RS10855 or SVEN_RS30915 or SVEN_RS33660 or SVEN_RS30710 or SVEN_RS10855 or SVEN_RS33655 or SVEN_RS30915 or SVEN_RS29670 or SVEN_RS33660 or SVEN_RS29650 or SVEN_RS30710.
- NADPH + 3-oxo-cis-myristol-7-eoyl-[acyl-carrier protein] + H+ ⇌ (R)-3-hydroxy-cis-myristol-7-eoyl-[acyl-carrier protein] + NADP+ in the cytoplasm. 3-oxoacyl-[acyl-carrier-protein] reductase (n-C14:1) (EC 1.1.1.100), encoded by SVEN_RS05880 or SVEN_RS07770 or SVEN_RS07105 or SVEN_RS04390 or SVEN_RS30945 or SVEN_RS29680 or SVEN_RS08140 or SVEN_RS07770 or SVEN_RS08135 or SVEN_RS07105 or SVEN_RS09815 or SVEN_RS04390 or SVEN_RS14785 or SVEN_RS30945 or SVEN_RS09090 or SVEN_RS10985 or SVEN_RS02390 or SVEN_RS29170 or SVEN_RS26830 or SVEN_RS30320 or SVEN_RS07245 or SVEN_RS29625 or SVEN_RS24335 or SVEN_RS20315 or SVEN_RS04390 or SVEN_RS10985 or SVEN_RS02390 or SVEN_RS30320.
- (R)-3-hydroxy-cis-myristol-7-eoyl-[acyl-carrier protein] → trans-3-cis-7-myristoleoyl-[acyl-carrier protein] + H2O in the cytoplasm. 3-hydroxyacyl-[acyl-carrier-protein] dehydratase (n-C14:1) (EC 4.2.1.61), no gene assigned.
- NADH + H+ + trans-3-cis-7-myristoleoyl-[acyl-carrier protein] → cis-tetradec-7-enoyl-[acyl-carrier protein] (n-C14:1) + NAD+ in the cytoplasm. enoyl-[acyl-carrier-protein] reductase (NADH) (n-C14:1) (EC 1.3.1.9), encoded by SVEN_RS07100 or SVEN_RS30705.
- Malonyl-[acyl-carrier protein] + H+ + cis-tetradec-7-enoyl-[acyl-carrier protein] (n-C14:1) → CO2 + 3-oxo-cis-palm-9-eoyl-[acyl-carrier protein] + acyl carrier protein in the cytoplasm. 3-oxoacyl-[acyl-carrier-protein] synthase (n-C16:1) (EC 2.3.1.41), encoded by SVEN_RS10855 or SVEN_RS30915 or SVEN_RS33660 or SVEN_RS30710 or SVEN_RS10855 or SVEN_RS33655 or SVEN_RS30915 or SVEN_RS29670 or SVEN_RS33660 or SVEN_RS29650 or SVEN_RS30710.
- 3-oxo-cis-palm-9-eoyl-[acyl-carrier protein] + NADPH + H+ ⇌ (R)-3-hydroxy-cis-palm-9-eoyl-[acyl-carrier protein] + NADP+ in the cytoplasm. 3-oxoacyl-[acyl-carrier-protein] reductase (n-C16:1) (EC 1.1.1.100), encoded by SVEN_RS05880 or SVEN_RS07770 or SVEN_RS07105 or SVEN_RS04390 or SVEN_RS30945 or SVEN_RS29680 or SVEN_RS08140 or SVEN_RS07770 or SVEN_RS08135 or SVEN_RS07105 or SVEN_RS09815 or SVEN_RS04390 or SVEN_RS14785 or SVEN_RS30945 or SVEN_RS09090 or SVEN_RS10985 or SVEN_RS02390 or SVEN_RS29170 or SVEN_RS26830 or SVEN_RS30320 or SVEN_RS07245 or SVEN_RS29625 or SVEN_RS24335 or SVEN_RS20315 or SVEN_RS04390 or SVEN_RS10985 or SVEN_RS02390 or SVEN_RS30320.
- (R)-3-hydroxy-cis-palm-9-eoyl-[acyl-carrier protein] → trans-3-cis-9-palmitoleoyl-[acyl-carrier protein] + H2O in the cytoplasm. 3-hydroxyacyl-[acyl-carrier-protein] dehydratase (n-C16:1) (EC 4.2.1.61), no gene assigned.
- NADH + H+ + trans-3-cis-9-palmitoleoyl-[acyl-carrier protein] → NAD+ + cis-hexadec-9-enoyl-[acyl-carrier protein] (n-C16:1) in the cytoplasm. enoyl-[acyl-carrier-protein] reductase (NADH) (n-C16:1) (EC 1.3.1.9), encoded by SVEN_RS07100 or SVEN_RS30705.
- Malonyl-[acyl-carrier protein] + cis-hexadec-9-enoyl-[acyl-carrier protein] (n-C16:1) + H+ → CO2 + 3-oxo-cis-vacc-11-enoyl-[acyl-carrier protein] + acyl carrier protein in the cytoplasm. 3-oxoacyl-[acyl-carrier-protein] synthase (n-C18:1) (EC 2.3.1.179), encoded by SVEN_RS10855 or SVEN_RS30915 or SVEN_RS33660 or SVEN_RS30710 or SVEN_RS10855 or SVEN_RS33655 or SVEN_RS30915 or SVEN_RS29670 or SVEN_RS33660 or SVEN_RS29650 or SVEN_RS30710.
- NADPH + H+ + 3-oxo-cis-vacc-11-enoyl-[acyl-carrier protein] ⇌ (R)-3-hydroxy-cis-vacc-11-enoyl-[acyl-carrier protein] + NADP+ in the cytoplasm. 3-oxoacyl-[acyl-carrier-protein] reductase (n-C18:1) (EC 1.1.1.100), encoded by SVEN_RS05880 or SVEN_RS07770 or SVEN_RS07105 or SVEN_RS04390 or SVEN_RS30945 or SVEN_RS29680 or SVEN_RS08140 or SVEN_RS07770 or SVEN_RS08135 or SVEN_RS07105 or SVEN_RS09815 or SVEN_RS04390 or SVEN_RS14785 or SVEN_RS30945 or SVEN_RS09090 or SVEN_RS10985 or SVEN_RS02390 or SVEN_RS29170 or SVEN_RS26830 or SVEN_RS30320 or SVEN_RS07245 or SVEN_RS29625 or SVEN_RS24335 or SVEN_RS20315 or SVEN_RS04390 or SVEN_RS10985 or SVEN_RS02390 or SVEN_RS30320.
- H+ + NADPH + trans-3-cis-9-palmitoleoyl-[acyl-carrier protein] → NADP+ + cis-hexadec-9-enoyl-[acyl-carrier protein] (n-C16:1) in the cytoplasm. enoyl-[acyl-carrier-protein] reductase (NADPH) (n-C16:1) (EC 1.3.1.10), encoded by SVEN_RS07100 or SVEN_RS30705.
- trans-3-cis-7-myristoleoyl-[acyl-carrier protein] + NADPH + H+ → cis-tetradec-7-enoyl-[acyl-carrier protein] (n-C14:1) + NADP+ in the cytoplasm. enoyl-[acyl-carrier-protein] reductase (NADPH) (n-C14:1) (EC 1.3.1.10), encoded by SVEN_RS07100 or SVEN_RS30705.
- NADPH + H+ + trans-3-cis-5-dodecenoyl-[acyl-carrier protein] → NADP+ + cis-dodec-5-enoyl-[acyl-carrier protein] (n-C12:1) in the cytoplasm. enoyl-[acyl-carrier-protein] reductase (NADPH) (n-C12:1) (EC 1.3.1.10), encoded by SVEN_RS07100 or SVEN_RS30705.
- NADPH + H+ + trans-Oct-2-enoyl-[acyl-carrier protein] → Octanoyl-ACP (n-C8:0ACP) + NADP+ in the cytoplasm. enoyl-[acyl-carrier-protein] reductase (NADPH) (n-C8:0) (EC 2.3.1.86), encoded by SVEN_RS07100 or SVEN_RS30705.
- H+ + trans-Hex-2-enoyl-[acyl-carrier protein] + NADPH → Hexanoyl-ACP (n-C6:0ACP) + NADP+ in the cytoplasm. enoyl-[acyl-carrier-protein] reductase (NADPH) (n-C6:0) (EC 2.3.1.86), encoded by SVEN_RS07100 or SVEN_RS30705.
- H+ + But-2-enoyl-[acyl-carrier protein] + NADPH → Butyryl-ACP (n-C4:0ACP) + NADP+ in the cytoplasm. enoyl-[acyl-carrier-protein] reductase (NADPH) (n-C4:0) (EC 2.3.1.86), encoded by SVEN_RS07100 or SVEN_RS30705.
- NADH + H+ + trans-isooctadec-2-enoyl-[acyl-carrier protein] → NAD+ + Isooctadecanoyl-ACP (iso-C18:0ACP) in the cytoplasm. enoyl-[acyl-carrier-protein] reductase (NADH) (iso-C18:0), encoded by SVEN_RS07100 or SVEN_RS30705.
- trans-isooctadec-2-enoyl-[acyl-carrier protein] + NADPH + H+ → NADP+ + Isooctadecanoyl-ACP (iso-C18:0ACP) in the cytoplasm. enoyl-[acyl-carrier-protein] reductase (NADPH) (iso-C18:0), encoded by SVEN_RS07100 or SVEN_RS30705.
- D-Glucosamine 1-phosphate + Acetyl-CoA → N-Acetyl-D-glucosamine 1-phosphate + H+ + CoA in the cytoplasm. glucosamine-1-phosphate N-acetyltransferase (EC 2.3.1.157, 2.3.1.4), encoded by SVEN_RS14575.
- N-Acetyl-D-glucosamine 1-phosphate + H+ + UTP → Diphosphate + UDP-N-acetyl-D-glucosamine in the cytoplasm. UDP-N-acetylglucosamine diphosphorylase (EC 2.7.7.23), encoded by SVEN_RS14575.
- UDP-N-acetyl-D-glucosamine ⇌ UDP-N-acetyl-D-mannosamine in the cytoplasm. UDP-N-acetylglucosamine 2-epimerase (EC 5.1.3.14), no gene assigned.
- UDP-N-acetyl-D-mannosamine + 2 NAD+ + H2O → UDP-N-acetyl-D-mannosaminouronate + 2 NADH + 3 H+ in the cytoplasm. UDP-N-acetyl-D-mannosamine oxidoreductase (EC 1.1.1.336), encoded by SVEN_RS22130.
- Phosphoenolpyruvate + UDP-N-acetyl-D-glucosamine → UDP-N-acetyl-3-O-(1-carboxyvinyl)-D-glucosamine + Phosphate in the cytoplasm. UDP-N-acetylglucosamine 1-carboxyvinyltransferase (EC 2.5.1.7), encoded by SVEN_RS13390 or SVEN_RS28835.
- UDP-N-acetyl-3-O-(1-carboxyvinyl)-D-glucosamine + NADPH + H+ → UDP-N-acetylmuramate + NADP+ in the cytoplasm. UDP-N-acetylenolpyruvoylglucosamine reductase (EC 1.3.1.98), encoded by SVEN_RS21505.
- UDP-N-acetylmuramate + ATP + L-Alanine → UDP-N-acetylmuramoyl-L-alanine + Phosphate + H+ + ADP in the cytoplasm. UDP-N-acetylmuramoyl-L-alanine synthetase (EC 6.3.2.8), encoded by SVEN_RS29135.
- UDP-N-acetylmuramoyl-L-alanine + ATP + D-Glutamate → H+ + ADP + UDP-N-acetylmuramoyl-L-alanyl-D-glutamate + Phosphate in the cytoplasm. UDP-N-acetylmuramoyl-L-alanyl-D-glutamate synthetase (EC 6.3.2.9), encoded by SVEN_RS08555.
- UDP-N-acetylmuramoyl-L-alanyl-D-glutamate + ATP + meso-2,6-Diaminoheptanedioate → H+ + ADP + Phosphate + UDP-N-acetylmuramoyl-L-alanyl-D-gamma-glutamyl-meso-2,6-diaminopimelate in the cytoplasm. UDP-N-acetylmuramoyl-L-alanyl-D-glutamyl-meso-2,6-diaminopimelate synthetase (EC 6.3.2.13), encoded by SVEN_RS08570.
- ATP + UDP-N-acetylmuramoyl-L-alanyl-D-gamma-glutamyl-meso-2,6-diaminopimelate + D-Alanyl-D-alanine → H+ + Phosphate + UDP-N-acetylmuramoyl-L-alanyl-D-glutamyl-meso-2,6-diaminopimeloyl-D-alanyl-D-alanine + ADP in the cytoplasm. UDP-N-acetylmuramoyl-L-alanyl-D-glutamyl-meso-2,6-diaminopimeloyl-D-alanyl-D-alanine synthetase (EC 6.3.2.10), encoded by SVEN_RS00400 or SVEN_RS08565.
- Undecaprenyl phosphate + UDP-N-acetylmuramoyl-L-alanyl-D-glutamyl-meso-2,6-diaminopimeloyl-D-alanyl-D-alanine → UMP + Undecaprenyl-diphospho-N-acetylmuramoyl-L-alanyl-D-glutamyl-meso-2,6-diaminopimeloyl-D-alanyl-D-alanine in the cytoplasm. phospho-N-acetylmuramoyl-pentapeptide-transferase (meso-2,6-diaminopimelate) (EC 2.7.8.13), encoded by SVEN_RS08560.
- UDP-N-acetyl-D-glucosamine + Undecaprenyl-diphospho-N-acetylmuramoyl-L-alanyl-D-glutamyl-meso-2,6-diaminopimeloyl-D-alanyl-D-alanine → Undecaprenyl-diphospho-N-acetylmuramoyl-(N-acetylglucosamine)-L-ala-D-glu-meso-2,6-diaminopimeloyl-D-ala-D-ala + UDP + H+ in the cytoplasm. UDP-N-acetylglucosamine-N-acetylmuramyl-(pentapeptide)pyrophosphoryl-undecaprenol N-acetylglucosamine transferase (EC 2.4.1.227), encoded by SVEN_RS08545.
- UTP + D-Glucose 1-phosphate + H+ → UDPglucose + Diphosphate in the cytoplasm. UTP-glucose-1-phosphate uridylyltransferase (irreversible) (EC 2.7.7.64, 2.7.7.9), encoded by SVEN_RS14975.
- 2 NAD+ + UDPglucose + H2O → 3 H+ + 2 NADH + UDP-D-glucuronate in the cytoplasm. UDPglucose 6-dehydrogenase (EC 1.1.1.22), encoded by SVEN_RS35645 or SVEN_RS13790.
- D-Fructose 6-phosphate + L-Glutamine → L-Glutamate + D-Glucosamine 6-phosphate in the cytoplasm. glutamine-fructose-6-phosphate transaminase (EC 2.6.1.16), encoded by SVEN_RS21940 or SVEN_RS12680.
- D-Glucosamine 1-phosphate ⇌ D-Glucosamine 6-phosphate in the cytoplasm. phosphoglucosamine mutase (EC 5.4.2.10), encoded by SVEN_RS21920.
- D-Glutamate ⇌ L-Glutamate in the cytoplasm. glutamate racemase (EC 5.1.1.3), encoded by SVEN_RS03270.
- 1D-myo-Inositol 1-phosphate + H2O → myo-Inositol + Phosphate in the cytoplasm. myo-inositol 1-phosphatase (EC 3.1.3.25), encoded by SVEN_RS27470.
- dTDPglucose → dTDP-4-dehydro-6-deoxy-D-glucose + H2O in the cytoplasm. dTDPglucose 4,6-dehydratase (EC 4.2.1.46), encoded by SVEN_RS29755.
- dTDP-4-dehydro-6-deoxy-D-glucose → dTDP-4-dehydro-6-deoxy-L-mannose in the cytoplasm. dTDP-4-dehydrorhamnose 3,5-epimerase (EC 5.1.3.13), encoded by SVEN_RS35555.
- dTDP-4-dehydro-6-deoxy-L-mannose + H+ + NADPH → dTDP-L-rhamnose + NADP+ in the cytoplasm. dTDP-4-dehydrorhamnose reductase (EC 1.1.1.133), encoded by SVEN_RS27720.
- Undecaprenyl diphosphate + H2O → Undecaprenyl phosphate + Phosphate + H+ in the cytoplasm. undecaprenyl-diphosphatase, encoded by SVEN_RS04325.
- ATP + 2 D-Alanine → H+ + Phosphate + ADP + D-Alanyl-D-alanine in the cytoplasm. D-alanine-D-alanine ligase, encoded by SVEN_RS26070.
- D-Alanyl-D-alanine + H2O → 2 D-Alanine in the cytoplasm. D-alanine-D-alanine dipeptidase (EC 3.4.13.22), encoded by SVEN_RS04785.
- ATP + D-Lactate + D-Alanine → D-Alanyl-D-lactate + H+ + Phosphate + ADP in the cytoplasm. D-alanine-D-lactate ligase, encoded by SVEN_RS26070.
- Decanoyl-CoA (n-C10:0CoA) + H2O → Decanoate (n-C10:0) + CoA + H+ in the cytoplasm. fatty-acid-CoA thioesterase (decanoate) (EC 3.1.2.2), encoded by SVEN_RS03835 or SVEN_RS12605.
- ATP + Decanoate (n-C10:0) + CoA → AMP + Decanoyl-CoA (n-C10:0CoA) + Diphosphate in the cytoplasm. fatty-acid-CoA ligase (decanoate), encoded by SVEN_RS20825 or SVEN_RS20980 or SVEN_RS01395 or SVEN_RS33550 or SVEN_RS00800 or SVEN_RS10960 or SVEN_RS28805 or SVEN_RS33545 or SVEN_RS15155 or SVEN_RS18590 or SVEN_RS02325 or SVEN_RS30145 or SVEN_RS01440 or SVEN_RS04240 or SVEN_RS02440 or SVEN_RS30675 or SVEN_RS15325 or SVEN_RS35770 or SVEN_RS01335 or SVEN_RS15395 or SVEN_RS31505 or SVEN_RS11505 or SVEN_RS08805 or SVEN_RS15395 or SVEN_RS31505 or SVEN_RS11505 or SVEN_RS08805 or SVEN_RS20825 or SVEN_RS01395 or SVEN_RS00800 or SVEN_RS33545 or SVEN_RS25440 or SVEN_RS30145 or SVEN_RS01440 or SVEN_RS04240 or SVEN_RS30675 or SVEN_RS15325 or SVEN_RS35770 or SVEN_RS20825 or SVEN_RS20980 or SVEN_RS01395 or SVEN_RS33550 or SVEN_RS10960 or SVEN_RS28805 or SVEN_RS33545 or SVEN_RS30145 or SVEN_RS04240 or SVEN_RS16485 or SVEN_RS30675 or SVEN_RS15325 or SVEN_RS30140 or SVEN_RS35770 or SVEN_RS20825 or SVEN_RS20980 or SVEN_RS01395 or SVEN_RS33550 or SVEN_RS00800 or SVEN_RS10960 or SVEN_RS28805 or SVEN_RS33545 or SVEN_RS15155 or SVEN_RS18590 or SVEN_RS02325 or SVEN_RS30145 or SVEN_RS01440 or SVEN_RS04240 or SVEN_RS30675 or SVEN_RS15325 or SVEN_RS30140 or SVEN_RS35770.
- Dodecanoyl-CoA (n-C12:0CoA) + H2O → Dodecanoate (n-C12:0) + CoA + H+ in the cytoplasm. fatty-acid-CoA thioesterase (dodecanoate) (EC 3.1.2.2), encoded by SVEN_RS03835 or SVEN_RS12605.
- ATP + Dodecanoate (n-C12:0) + CoA → AMP + Dodecanoyl-CoA (n-C12:0CoA) + Diphosphate in the cytoplasm. fatty-acid-CoA ligase (dodecanoate), encoded by SVEN_RS20825 or SVEN_RS20980 or SVEN_RS01395 or SVEN_RS33550 or SVEN_RS00800 or SVEN_RS10960 or SVEN_RS28805 or SVEN_RS33545 or SVEN_RS15155 or SVEN_RS18590 or SVEN_RS02325 or SVEN_RS30145 or SVEN_RS01440 or SVEN_RS04240 or SVEN_RS02440 or SVEN_RS30675 or SVEN_RS15325 or SVEN_RS35770 or SVEN_RS01335 or SVEN_RS15395 or SVEN_RS31505 or SVEN_RS11505 or SVEN_RS08805 or SVEN_RS15395 or SVEN_RS31505 or SVEN_RS11505 or SVEN_RS08805 or SVEN_RS20825 or SVEN_RS01395 or SVEN_RS00800 or SVEN_RS33545 or SVEN_RS25440 or SVEN_RS30145 or SVEN_RS01440 or SVEN_RS04240 or SVEN_RS30675 or SVEN_RS15325 or SVEN_RS35770 or SVEN_RS20825 or SVEN_RS20980 or SVEN_RS01395 or SVEN_RS33550 or SVEN_RS10960 or SVEN_RS28805 or SVEN_RS33545 or SVEN_RS30145 or SVEN_RS04240 or SVEN_RS16485 or SVEN_RS30675 or SVEN_RS15325 or SVEN_RS30140 or SVEN_RS35770 or SVEN_RS20825 or SVEN_RS20980 or SVEN_RS01395 or SVEN_RS33550 or SVEN_RS00800 or SVEN_RS10960 or SVEN_RS28805 or SVEN_RS33545 or SVEN_RS15155 or SVEN_RS18590 or SVEN_RS02325 or SVEN_RS30145 or SVEN_RS01440 or SVEN_RS04240 or SVEN_RS30675 or SVEN_RS15325 or SVEN_RS30140 or SVEN_RS35770.
- Tetradecanoyl-CoA (n-C14:0CoA) + H2O → tetradecanoate (n-C14:0) + H+ + CoA in the cytoplasm. fatty-acid-CoA thioesterase (tetradecanoate) (EC 3.1.2.2), encoded by SVEN_RS03835 or SVEN_RS12605.
- tetradecanoate (n-C14:0) + ATP + CoA → AMP + Tetradecanoyl-CoA (n-C14:0CoA) + Diphosphate in the cytoplasm. fatty-acid-CoA ligase (tetradecanoate), encoded by SVEN_RS20825 or SVEN_RS20980 or SVEN_RS01395 or SVEN_RS33550 or SVEN_RS00800 or SVEN_RS10960 or SVEN_RS28805 or SVEN_RS33545 or SVEN_RS15155 or SVEN_RS18590 or SVEN_RS02325 or SVEN_RS30145 or SVEN_RS01440 or SVEN_RS04240 or SVEN_RS02440 or SVEN_RS30675 or SVEN_RS15325 or SVEN_RS35770 or SVEN_RS01335 or SVEN_RS15395 or SVEN_RS31505 or SVEN_RS11505 or SVEN_RS08805 or SVEN_RS15395 or SVEN_RS31505 or SVEN_RS11505 or SVEN_RS08805 or SVEN_RS20825 or SVEN_RS01395 or SVEN_RS00800 or SVEN_RS33545 or SVEN_RS25440 or SVEN_RS30145 or SVEN_RS01440 or SVEN_RS04240 or SVEN_RS30675 or SVEN_RS15325 or SVEN_RS35770 or SVEN_RS20825 or SVEN_RS20980 or SVEN_RS01395 or SVEN_RS33550 or SVEN_RS10960 or SVEN_RS28805 or SVEN_RS33545 or SVEN_RS30145 or SVEN_RS04240 or SVEN_RS16485 or SVEN_RS30675 or SVEN_RS15325 or SVEN_RS30140 or SVEN_RS35770 or SVEN_RS20825 or SVEN_RS20980 or SVEN_RS01395 or SVEN_RS33550 or SVEN_RS00800 or SVEN_RS10960 or SVEN_RS28805 or SVEN_RS33545 or SVEN_RS15155 or SVEN_RS18590 or SVEN_RS02325 or SVEN_RS30145 or SVEN_RS01440 or SVEN_RS04240 or SVEN_RS30675 or SVEN_RS15325 or SVEN_RS30140 or SVEN_RS35770.
- Tetradecenoyl-CoA (n-C14:1CoA) + H2O → CoA + tetradecenoate (n-C14:1) + H+ in the cytoplasm. fatty-acid-CoA thioesterase (tetradecenoate), encoded by SVEN_RS03835 or SVEN_RS12605.
- ATP + tetradecenoate (n-C14:1) + CoA → AMP + Tetradecenoyl-CoA (n-C14:1CoA) + Diphosphate in the cytoplasm. fatty-acid-CoA ligase (tetradecenoate) (EC 6.2.1.3), encoded by SVEN_RS20825 or SVEN_RS20980 or SVEN_RS01395 or SVEN_RS33550 or SVEN_RS00800 or SVEN_RS10960 or SVEN_RS28805 or SVEN_RS33545 or SVEN_RS15155 or SVEN_RS18590 or SVEN_RS02325 or SVEN_RS30145 or SVEN_RS01440 or SVEN_RS04240 or SVEN_RS02440 or SVEN_RS30675 or SVEN_RS15325 or SVEN_RS35770 or SVEN_RS01335 or SVEN_RS15395 or SVEN_RS31505 or SVEN_RS11505 or SVEN_RS08805 or SVEN_RS15395 or SVEN_RS31505 or SVEN_RS11505 or SVEN_RS08805 or SVEN_RS20825 or SVEN_RS01395 or SVEN_RS00800 or SVEN_RS33545 or SVEN_RS25440 or SVEN_RS30145 or SVEN_RS01440 or SVEN_RS04240 or SVEN_RS30675 or SVEN_RS15325 or SVEN_RS35770 or SVEN_RS20825 or SVEN_RS20980 or SVEN_RS01395 or SVEN_RS33550 or SVEN_RS10960 or SVEN_RS28805 or SVEN_RS33545 or SVEN_RS30145 or SVEN_RS04240 or SVEN_RS16485 or SVEN_RS30675 or SVEN_RS15325 or SVEN_RS30140 or SVEN_RS35770 or SVEN_RS20825 or SVEN_RS20980 or SVEN_RS01395 or SVEN_RS33550 or SVEN_RS00800 or SVEN_RS10960 or SVEN_RS28805 or SVEN_RS33545 or SVEN_RS15155 or SVEN_RS18590 or SVEN_RS02325 or SVEN_RS30145 or SVEN_RS01440 or SVEN_RS04240 or SVEN_RS30675 or SVEN_RS15325 or SVEN_RS30140 or SVEN_RS35770.
- Palmitoyl-CoA (n-C16:0CoA) + H2O → Hexadecanoate (n-C16:0) + CoA + H+ in the cytoplasm. fatty-acid-CoA thioesterase (hexadecanoate) (EC 3.1.2.2, 3.1.2.22), encoded by SVEN_RS03835 or SVEN_RS12605.
- Hexadecanoate (n-C16:0) + ATP + CoA → Palmitoyl-CoA (n-C16:0CoA) + Diphosphate + AMP in the cytoplasm. fatty-acid-CoA ligase (hexadecanoate) (EC 6.2.1.3), encoded by SVEN_RS20825 or SVEN_RS20980 or SVEN_RS01395 or SVEN_RS33550 or SVEN_RS00800 or SVEN_RS10960 or SVEN_RS28805 or SVEN_RS33545 or SVEN_RS15155 or SVEN_RS18590 or SVEN_RS02325 or SVEN_RS30145 or SVEN_RS01440 or SVEN_RS04240 or SVEN_RS02440 or SVEN_RS30675 or SVEN_RS15325 or SVEN_RS35770 or SVEN_RS01335 or SVEN_RS15395 or SVEN_RS31505 or SVEN_RS11505 or SVEN_RS08805 or SVEN_RS15395 or SVEN_RS31505 or SVEN_RS11505 or SVEN_RS08805 or SVEN_RS20825 or SVEN_RS01395 or SVEN_RS00800 or SVEN_RS33545 or SVEN_RS25440 or SVEN_RS30145 or SVEN_RS01440 or SVEN_RS04240 or SVEN_RS30675 or SVEN_RS15325 or SVEN_RS35770 or SVEN_RS20825 or SVEN_RS20980 or SVEN_RS01395 or SVEN_RS33550 or SVEN_RS10960 or SVEN_RS28805 or SVEN_RS33545 or SVEN_RS30145 or SVEN_RS04240 or SVEN_RS16485 or SVEN_RS30675 or SVEN_RS15325 or SVEN_RS30140 or SVEN_RS35770 or SVEN_RS20825 or SVEN_RS20980 or SVEN_RS01395 or SVEN_RS33550 or SVEN_RS00800 or SVEN_RS10960 or SVEN_RS28805 or SVEN_RS33545 or SVEN_RS15155 or SVEN_RS18590 or SVEN_RS02325 or SVEN_RS30145 or SVEN_RS01440 or SVEN_RS04240 or SVEN_RS30675 or SVEN_RS15325 or SVEN_RS30140 or SVEN_RS35770.
- H2O + Hexadecenoyl-CoA (n-C16:1CoA) → Hexadecenoate (n-C16:1) + H+ + CoA in the cytoplasm. fatty-acid-CoA thioesterase (hexadecenoate), encoded by SVEN_RS03835 or SVEN_RS12605.
- Hexadecenoate (n-C16:1) + ATP + CoA → AMP + Hexadecenoyl-CoA (n-C16:1CoA) + Diphosphate in the cytoplasm. fatty-acid-CoA ligase (hexadecenoate), encoded by SVEN_RS20825 or SVEN_RS20980 or SVEN_RS01395 or SVEN_RS33550 or SVEN_RS00800 or SVEN_RS10960 or SVEN_RS28805 or SVEN_RS33545 or SVEN_RS15155 or SVEN_RS18590 or SVEN_RS02325 or SVEN_RS30145 or SVEN_RS01440 or SVEN_RS04240 or SVEN_RS02440 or SVEN_RS30675 or SVEN_RS15325 or SVEN_RS35770 or SVEN_RS01335 or SVEN_RS15395 or SVEN_RS31505 or SVEN_RS11505 or SVEN_RS08805 or SVEN_RS15395 or SVEN_RS31505 or SVEN_RS11505 or SVEN_RS08805 or SVEN_RS20825 or SVEN_RS01395 or SVEN_RS00800 or SVEN_RS33545 or SVEN_RS25440 or SVEN_RS30145 or SVEN_RS01440 or SVEN_RS04240 or SVEN_RS30675 or SVEN_RS15325 or SVEN_RS35770 or SVEN_RS20825 or SVEN_RS20980 or SVEN_RS01395 or SVEN_RS33550 or SVEN_RS10960 or SVEN_RS28805 or SVEN_RS33545 or SVEN_RS30145 or SVEN_RS04240 or SVEN_RS16485 or SVEN_RS30675 or SVEN_RS15325 or SVEN_RS30140 or SVEN_RS35770 or SVEN_RS20825 or SVEN_RS20980 or SVEN_RS01395 or SVEN_RS33550 or SVEN_RS00800 or SVEN_RS10960 or SVEN_RS28805 or SVEN_RS33545 or SVEN_RS15155 or SVEN_RS18590 or SVEN_RS02325 or SVEN_RS30145 or SVEN_RS01440 or SVEN_RS04240 or SVEN_RS30675 or SVEN_RS15325 or SVEN_RS30140 or SVEN_RS35770.
- Stearoyl-CoA (n-C18:0CoA) + H2O → octadecanoate (n-C18:0) + H+ + CoA in the cytoplasm. fatty-acid-CoA thioesterase (octadecanoate) (EC 3.1.2.2), encoded by SVEN_RS03835 or SVEN_RS12605.
- octadecanoate (n-C18:0) + ATP + CoA → Stearoyl-CoA (n-C18:0CoA) + AMP + Diphosphate in the cytoplasm. fatty-acid-CoA ligase (octadecanoate) (EC 6.2.1.3), encoded by SVEN_RS20825 or SVEN_RS20980 or SVEN_RS01395 or SVEN_RS33550 or SVEN_RS00800 or SVEN_RS10960 or SVEN_RS28805 or SVEN_RS33545 or SVEN_RS15155 or SVEN_RS18590 or SVEN_RS02325 or SVEN_RS30145 or SVEN_RS01440 or SVEN_RS04240 or SVEN_RS02440 or SVEN_RS30675 or SVEN_RS15325 or SVEN_RS35770 or SVEN_RS01335 or SVEN_RS15395 or SVEN_RS31505 or SVEN_RS11505 or SVEN_RS08805 or SVEN_RS15395 or SVEN_RS31505 or SVEN_RS11505 or SVEN_RS08805 or SVEN_RS20825 or SVEN_RS01395 or SVEN_RS00800 or SVEN_RS33545 or SVEN_RS25440 or SVEN_RS30145 or SVEN_RS01440 or SVEN_RS04240 or SVEN_RS30675 or SVEN_RS15325 or SVEN_RS35770 or SVEN_RS20825 or SVEN_RS20980 or SVEN_RS01395 or SVEN_RS33550 or SVEN_RS10960 or SVEN_RS28805 or SVEN_RS33545 or SVEN_RS30145 or SVEN_RS04240 or SVEN_RS16485 or SVEN_RS30675 or SVEN_RS15325 or SVEN_RS30140 or SVEN_RS35770 or SVEN_RS20825 or SVEN_RS20980 or SVEN_RS01395 or SVEN_RS33550 or SVEN_RS00800 or SVEN_RS10960 or SVEN_RS28805 or SVEN_RS33545 or SVEN_RS15155 or SVEN_RS18590 or SVEN_RS02325 or SVEN_RS30145 or SVEN_RS01440 or SVEN_RS04240 or SVEN_RS30675 or SVEN_RS15325 or SVEN_RS30140 or SVEN_RS35770.
- Octadecenoyl-CoA (n-C18:1CoA) + H2O → octadecenoate (n-C18:1) + H+ + CoA in the cytoplasm. fatty-acid-CoA thioesterase (octadecenoate), encoded by SVEN_RS03835 or SVEN_RS12605.
- ATP + CoA + octadecenoate (n-C18:1) → AMP + Octadecenoyl-CoA (n-C18:1CoA) + Diphosphate in the cytoplasm. fatty-acid-CoA ligase (octadecenoate), encoded by SVEN_RS20825 or SVEN_RS20980 or SVEN_RS01395 or SVEN_RS33550 or SVEN_RS00800 or SVEN_RS10960 or SVEN_RS28805 or SVEN_RS33545 or SVEN_RS15155 or SVEN_RS18590 or SVEN_RS02325 or SVEN_RS30145 or SVEN_RS01440 or SVEN_RS04240 or SVEN_RS02440 or SVEN_RS30675 or SVEN_RS15325 or SVEN_RS35770 or SVEN_RS01335 or SVEN_RS15395 or SVEN_RS31505 or SVEN_RS11505 or SVEN_RS08805 or SVEN_RS15395 or SVEN_RS31505 or SVEN_RS11505 or SVEN_RS08805 or SVEN_RS20825 or SVEN_RS01395 or SVEN_RS00800 or SVEN_RS33545 or SVEN_RS25440 or SVEN_RS30145 or SVEN_RS01440 or SVEN_RS04240 or SVEN_RS30675 or SVEN_RS15325 or SVEN_RS35770 or SVEN_RS20825 or SVEN_RS20980 or SVEN_RS01395 or SVEN_RS33550 or SVEN_RS10960 or SVEN_RS28805 or SVEN_RS33545 or SVEN_RS30145 or SVEN_RS04240 or SVEN_RS16485 or SVEN_RS30675 or SVEN_RS15325 or SVEN_RS30140 or SVEN_RS35770 or SVEN_RS20825 or SVEN_RS20980 or SVEN_RS01395 or SVEN_RS33550 or SVEN_RS00800 or SVEN_RS10960 or SVEN_RS28805 or SVEN_RS33545 or SVEN_RS15155 or SVEN_RS18590 or SVEN_RS02325 or SVEN_RS30145 or SVEN_RS01440 or SVEN_RS04240 or SVEN_RS30675 or SVEN_RS15325 or SVEN_RS30140 or SVEN_RS35770.
- H2O + Hexanoyl-CoA (n-C6:0CoA) → CoA + Hexanoate (n-C6:0) + H+ in the cytoplasm. fatty-acid-CoA thioesterase (hexanoate), encoded by SVEN_RS03835 or SVEN_RS12605.
- ATP + Hexanoate (n-C6:0) + CoA → AMP + Hexanoyl-CoA (n-C6:0CoA) + Diphosphate in the cytoplasm. fatty-acid-CoA ligase (hexanoate), encoded by SVEN_RS20825 or SVEN_RS20980 or SVEN_RS01395 or SVEN_RS33550 or SVEN_RS00800 or SVEN_RS10960 or SVEN_RS28805 or SVEN_RS33545 or SVEN_RS15155 or SVEN_RS18590 or SVEN_RS02325 or SVEN_RS30145 or SVEN_RS01440 or SVEN_RS04240 or SVEN_RS02440 or SVEN_RS30675 or SVEN_RS15325 or SVEN_RS35770 or SVEN_RS01335 or SVEN_RS15395 or SVEN_RS31505 or SVEN_RS11505 or SVEN_RS08805 or SVEN_RS15395 or SVEN_RS31505 or SVEN_RS11505 or SVEN_RS08805 or SVEN_RS20825 or SVEN_RS01395 or SVEN_RS00800 or SVEN_RS33545 or SVEN_RS25440 or SVEN_RS30145 or SVEN_RS01440 or SVEN_RS04240 or SVEN_RS30675 or SVEN_RS15325 or SVEN_RS35770 or SVEN_RS20825 or SVEN_RS20980 or SVEN_RS01395 or SVEN_RS33550 or SVEN_RS10960 or SVEN_RS28805 or SVEN_RS33545 or SVEN_RS30145 or SVEN_RS04240 or SVEN_RS16485 or SVEN_RS30675 or SVEN_RS15325 or SVEN_RS30140 or SVEN_RS35770 or SVEN_RS20825 or SVEN_RS20980 or SVEN_RS01395 or SVEN_RS33550 or SVEN_RS00800 or SVEN_RS10960 or SVEN_RS28805 or SVEN_RS33545 or SVEN_RS15155 or SVEN_RS18590 or SVEN_RS02325 or SVEN_RS30145 or SVEN_RS01440 or SVEN_RS04240 or SVEN_RS30675 or SVEN_RS15325 or SVEN_RS30140 or SVEN_RS35770.
- Octanoyl-CoA (n-C8:0CoA) + H2O → CoA + octanoate (n-C8:0) + H+ in the cytoplasm. fatty-acid-CoA thioesterase (octanoate), encoded by SVEN_RS03835 or SVEN_RS12605.
- ATP + octanoate (n-C8:0) + CoA → Octanoyl-CoA (n-C8:0CoA) + AMP + Diphosphate in the cytoplasm. fatty-acid-CoA ligase (octanoate) (EC 6.2.1.3), encoded by SVEN_RS20825 or SVEN_RS20980 or SVEN_RS01395 or SVEN_RS33550 or SVEN_RS00800 or SVEN_RS10960 or SVEN_RS28805 or SVEN_RS33545 or SVEN_RS15155 or SVEN_RS18590 or SVEN_RS02325 or SVEN_RS30145 or SVEN_RS01440 or SVEN_RS04240 or SVEN_RS02440 or SVEN_RS30675 or SVEN_RS15325 or SVEN_RS35770 or SVEN_RS01335 or SVEN_RS15395 or SVEN_RS31505 or SVEN_RS11505 or SVEN_RS08805 or SVEN_RS15395 or SVEN_RS31505 or SVEN_RS11505 or SVEN_RS08805 or SVEN_RS20825 or SVEN_RS01395 or SVEN_RS00800 or SVEN_RS33545 or SVEN_RS25440 or SVEN_RS30145 or SVEN_RS01440 or SVEN_RS04240 or SVEN_RS30675 or SVEN_RS15325 or SVEN_RS35770 or SVEN_RS20825 or SVEN_RS20980 or SVEN_RS01395 or SVEN_RS33550 or SVEN_RS10960 or SVEN_RS28805 or SVEN_RS33545 or SVEN_RS30145 or SVEN_RS04240 or SVEN_RS16485 or SVEN_RS30675 or SVEN_RS15325 or SVEN_RS30140 or SVEN_RS35770 or SVEN_RS20825 or SVEN_RS20980 or SVEN_RS01395 or SVEN_RS33550 or SVEN_RS00800 or SVEN_RS10960 or SVEN_RS28805 or SVEN_RS33545 or SVEN_RS15155 or SVEN_RS18590 or SVEN_RS02325 or SVEN_RS30145 or SVEN_RS01440 or SVEN_RS04240 or SVEN_RS30675 or SVEN_RS15325 or SVEN_RS30140 or SVEN_RS35770.
- GDP-D-mannose + H2O → GMP + 2 H+ + D-Mannose 1-phosphate in the cytoplasm. GDP-mannose phyrophosphatase (EC 3.6.1.-, 3.6.1.21), encoded by SVEN_RS32445.
- GTP + D-Mannose 1-phosphate + H+ → GDP-D-mannose + Diphosphate in the cytoplasm. mannose-1-phosphate guanylyltransferase (EC 2.7.7.13), encoded by SVEN_RS13735 or SVEN_RS04715.

Subsystem: Cell Envelope Biosynthesis